AGORA2 Serratia marcescens WW4: Benzoate degradation
Organism: Serratia marcescens WW4
9 reactions and 10 genes.

1. 2-Oxo-2,5-dihydrofuran-5-acetate delta3-delat2-isomerase, EC 5.3.3.4
   Muconolactone <=> 5-Oxo-4,5-dihydrofuran-2-acetate  (cytosol)
   Genes: SMWW4_RS15410
   MetaNetX MNXR3657

2. 3-oxoadipate enol-lactone hydrolase, EC 3.1.1.24
   5-Oxo-4,5-dihydrofuran-2-acetate + H2O => 3-Oxoadipate + H+  (cytosol)
   Genes: SMWW4_RS15400 or SMWW4_RS06925
   MetaNetX MNXR4008

3. 4-oxalocrotonate tautomerase, EC 5.3.2.6
   2-Hydroxymuconate <=> 4-Oxalocrotonate  (cytosol)
   Genes: SMWW4_RS10495
   MetaNetX MNXR59574

4. benzoate 1,2-dioxygenase, EC 1.14.12.10
   benzoate + H+ + NADH + O2 => cis-1,2-dihydroxycyclohexa-3,5-diene-1-carboxylate + NAD+  (cytosol)
   Genes: SMWW4_RS15425 or SMWW4_RS15420
   MetaNetX MNXR986

5. 1,2-dihydrodihydroxybenzoate dehydrogenase, EC 1.3.1.25
   cis-1,2-dihydroxycyclohexa-3,5-diene-1-carboxylate + NAD+ => Catechol + CO2 + H+ + NADH  (cytosol)
   Genes: SMWW4_RS15435
   MetaNetX MNXR989

6. catechol 1,2-dioxygenase, EC 1.13.11.1
   Catechol + O2 => cis,cis-Muconate + H+  (cytosol)
   Genes: SMWW4_RS15415
   MetaNetX MNXR1048

7. muconate cycloisomerase, EC 5.5.1.1
   cis,cis-Muconate + H+ <=> mucolactone  (cytosol)
   Genes: SMWW4_RS15405
   MetaNetX MNXR3656

8. Benzoate 1,2-dioxygenase, NADP, EC 1.14.12.10
   benzoate + H+ + NADPH + O2 => cis-1,2-dihydroxycyclohexa-3,5-diene-1-carboxylate + NADP+  (cytosol)
   Genes: SMWW4_RS15425 or SMWW4_RS15420
   MetaNetX MNXR16233

9. 4-carboxymuconolactone decarboxylase, EC 4.1.1.44
   2-Carboxy-2,5-dihydro-5-oxofuran-2-acetate + H+ => 5-Oxo-4,5-dihydrofuran-2-acetate + CO2  (cytosol)
   Genes: SMWW4_RS07340
   MetaNetX MNXR228